One subsystem of v4.1.2 (Halion1/dFBA-Y.lipo), a genome-scale metabolic model of Yarrowia lipolytica: 13 reactions and 10 genes.

reaction | equation | compartment | EC | gene rule | PMID
galactokinase | ATP + D-galactose → ADP + alpha-D-galactose 1-phosphate + H+ | cytoplasm | 2.7.1.6 | YALI0C13090g | -
galactose-1-phosphate uridylyltransferase | alpha-D-galactose 1-phosphate + H+ + UTP → diphosphate + UDP-D-galactose | cytoplasm | 2.7.7.12 | YALI0F23947g | -
UDPglucose 4-epimerase | UDP-D-glucose ⇌ UDP-D-galactose | cytoplasm | 5.1.3.2, 5.1.3.3 | YALI0E26829g | -
UDPglucose--hexose-1-phosphate uridylyltransferase | alpha-D-galactose 1-phosphate + UDP-D-glucose ⇌ D-glucose 1-phosphate + UDP-D-galactose | cytoplasm | 2.7.7.12 | YALI0F23947g | -
phosphoglucomutase | D-glucose 6-phosphate ⇌ D-glucose 1-phosphate | cytoplasm | 5.4.2.2 | YALI0E02090g | 18042468, 8119301
UTP-glucose-1-phosphate uridylyltransferase | D-glucose 1-phosphate + H+ + UTP ⇌ diphosphate + UDP-D-glucose | cytoplasm | 2.7.7.9 | YALI0A02310g | 7588797
hexokinase (D-fructose:ATP) | ATP + D-fructose → ADP + D-fructose 6-phosphate + H+ | cytoplasm | 2.7.1.1 | YALI0B22308g | -
phosphofructokinase | ATP + D-fructose 6-phosphate → ADP + D-fructose 1,6-bisphosphate + H+ | cytoplasm | 2.7.1.11 | YALI0D16357g and YALI0D16357g | 3007939
hexokinase (D-glucose:ATP) | ATP + D-glucose → ADP + D-glucose 6-phosphate + H+ | cytoplasm | 2.7.1.1, 2.7.1.2 | YALI0B22308g or YALI0E15488g | 6394965
hexokinase (D-mannose:ATP) | ATP + D-mannose → ADP + D-mannose 6-phosphate + H+ | cytoplasm | 2.7.1.1 | YALI0B22308g | -
phosphofructokinase (s7p) | ATP + sedoheptulose 7-phosphate → ADP + H+ + sedoheptulose 1,7-bisphosphate | cytoplasm | 2.7.1.11 | YALI0D16357g and YALI0D16357g | -
phosphopentomutase | alpha-D-ribose 1-phosphate ⇌ ribose-5-phosphate | cytoplasm | 5.4.2.2, 5.4.2.7 | YALI0E02090g or YALI0E02244g | -
sucrose hydrolyzing enxyme | H2O + sucrose → D-fructose + D-glucose | extracellular | 3.2.1.26 | YALI0E26719g | -

Subsystem: Galactose metabolism